# Triacylglycerol Degradation TG(18:3(9Z,12Z,15Z)/18:1(11Z)/20:1(13Z)) (SMP0013375, PW014239)

Organism: Arabidopsis thaliana
Category: Metabolite Pathway / Metabolic

## Description
In higher plants, the primary seed storage reserve is triacylglycerol rather than carbohydrates. Thus, triacylglycerol degradation is an important pathway from which plants obtain energy for growth. First, triacylglycerol lipase, an enzyme localized to the oil body (storage vacuole) membrane, catalyzes the conversion of a triglyceride into a 1,2-diglyceride. Second, the predicted enzyme diglyceride lipase (coloured orange in the image) is theorized to catalyze the conversion of a 1,2-diglyceride iinto a 2-acylglycerol. Third, a 2-acylglycerol is spontaneously converted into a 1-monoglyceride. Fourth, acylhydrolase catalyzes the conversion of a 1-monoglyceride into glycerol. Fifth, glycerol kinase catalyzes the conversion of glycerol into glycerol 3-phosphate. Sixth, glycerol-3-phosphate dehydrogenase (coloured dark green in the image), localized to the mitochondrial inner membrane, catalyzes the conversion of glycerol 3-phosphate into glycerone phosphate.

## Reactions
1. Water + TG(18:3(9Z,12Z,15Z)/18:1(11Z)/20:1(13Z)) => DG(18:3(9Z,12Z,15Z)/18:1(11Z)/0:0) + Hydrogen Ion + Paullinic acid; catalyst: triacylglycerol lipase (SDP1); EC 3.1.1.3
2. DG(18:3(9Z,12Z,15Z)/18:1(11Z)/0:0) + Water => Alpha-Linolenic acid + Hydrogen Ion + MG(0:0/18:1(11Z)/0:0); catalyst: diglyceride lipase (?); EC 3.1.1.34/3.1.1.79
3. MG(0:0/18:1(11Z)/0:0) => MG(18:1(11Z)/0:0/0:0); spontaneous
4. Water + MG(18:1(11Z)/0:0/0:0) => Glycerol + Hydrogen Ion + cis-Vaccenic acid; catalyst: acylhydrolase (DSEL); EC 3.1.1.23
5. Glycerol + Adenosine triphosphate <=> Adenosine diphosphate + Hydrogen Ion + Glycerol 3-phosphate; catalyst: glycerol kinase (NHO1); EC 2.7.1.30
6. Transport: Glycerol 3-phosphate [Cytosol] => Glycerol 3-phosphate [Mitochondrial Inner Membrane]; transporter: glycerol 3-phosphate transporter (?)
7. Glycerol 3-phosphate + an electron-transfer quinone => Glycerone phosphate + electron-transfer quinol; catalyst: glycerol-3-phosphate dehydrogenase (SDP6); EC 1.1.5.3

## Linked pathways
diacylglycerol and triacylglycerol biosynthesis via TG(18:3(9Z,12Z,15Z)/18:1(11Z)/20:1(13Z))

## Proteins
glycerol kinase (NHO1, Q9M8L4); acylhydrolase (DSEL, O49523); glycerol 3-phosphate transporter (?, Z0Z000); glycerol-3-phosphate dehydrogenase (SDP6, Q9SS48); diglyceride lipase (?, Z0Z000); triacylglycerol lipase (SDP1, Q9LZA6)

## Metabolites
Adenosine diphosphate; Adenosine triphosphate; Alpha-Linolenic acid; DG(18:3(9Z,12Z,15Z)/18:1(11Z)/0:0); Glycerol; Glycerol 3-phosphate; Glycerone phosphate; Hydrogen Ion; MG(0:0/18:1(11Z)/0:0); MG(18:1(11Z)/0:0/0:0); Paullinic acid; TG(18:3(9Z,12Z,15Z)/18:1(11Z)/20:1(13Z)); Water; an electron-transfer quinone; cis-Vaccenic acid; electron-transfer quinol

## References
PMID 22303259, PMID 21477884, PMID 14756771, PMID 12586344, PMID 11130712, PMID 27862469, PMID 11130713